EMBL GEMs Peptoniphilus lacrimalis DSM 7455: NAD Metabolism
Organism: Peptoniphilus lacrimalis DSM 7455
3 reactions and 3 genes.
The model file names no subsystems; reactions are grouped by the subsystem or pathway that their identifiers have in BiGG, VMH, KEGG or MetaCyc, so a group may be only a fragment of its pathway.

1. Nicotinate-mononucleotide adenylyltransferase (NADS2), EC 6.3.5.1
   ATP + Deamino-NAD+ + L-Glutamine + H2O -> AMP + L-Glutamate + H+ + Nicotinamide adenine dinucleotide + Diphosphate  (cytosol)
   Genes: WP_019035074.1

2. Nicotinamide ribonucleotide phosphohydrolase (NMNHYD), EC 3.1.3.5
   H2O + NMN -> Phosphate + N Ribosylnicotinamide C11H15N2O5  (cytosol)
   Genes: WP_019034203.1

3. Purine nucleoside phosphorylase (PNP), EC 2.4.2.1
   Phosphate + N Ribosylnicotinamide C11H15N2O5 <-> H+ + Nicotinamide + Alpha-D-Ribose 1-phosphate  (cytosol)
   Genes: WP_019034512.1